Path2Models BMID000000142492: Peptidoglycan biosynthesis
Organism: Mycobacterium smegmatis (strain ATCC 700084 / mc(2)155)
14 reactions and 10 genes.
The model assigns no subsystems; reactions are grouped by the KEGG pathway of their KEGG reaction, so a group may be only a fragment of its pathway. Arrows are two-way because the pipeline did not curate directions.

- H(+) + UDP-N-acetylmuramoyl-L-alanyl-D-glutamyl-6-carboxy-L-lysyl-D-alanyl-D-alanine + ADP + phosphate <=> UDP-N-acetylmuramoyl-L-alanyl-D-gamma-glutamyl-meso-2,6-diaminoheptanedioate(4-) + ATP + D-alanyl-D-alanine in the intracellular. UDP-N-acetylmuramoyl-L-alanyl-D-glutamyl-meso-2,6-diaminoheptanedioate:D-alanyl-D-alanine ligase(ADP-forming) (EC 6.3.2.10, 6.3.2.15), encoded by MSMEI_4131. KEGG R04617.
- H(+) + D-alanyl-D-alanine + ADP + phosphate <=> 2 D-alanine zwitterion + ATP in the intracellular. D-alanine:D-alanine ligase (ADP-forming) (EC 6.3.2.4), encoded by MSMEI_2335. KEGG R01150.
- H(+) + ADP + UDP-N-acetyl-alpha-D-muramoyl-L-alanyl-gamma-D-glutamyl-L-lysyl-D-alanyl-D-alanine + phosphate <=> ATP + D-alanyl-D-alanine + UDP-N-acetylmuramoyl-L-alanyl-D-gamma-glutamyl-L-lysine(3-) in the intracellular. UDP-N-acetylmuramoyl-L-alanyl-D-glutamyl-L-lysine:alanyl-D-alanine ligase (ADP-forming) (EC 6.3.2.10), encoded by MSMEI_4131. KEGG R04573.
- H(+) + UDP-N-acetylmuramoyl-L-alanyl-D-gamma-glutamyl-meso-2,6-diaminoheptanedioate(4-) + ADP + phosphate <=> ATP + meso-2,6-diaminopimelic acid dizwitterion + UDP-N-acetylmuramoyl-L-alanyl-D-glutamate(4-) in the intracellular. UDP-N-acetylmuramoyl-L-alanyl-D-glutamate:(L)-meso-2,6-diaminoheptanedioate gamma-ligase (ADP-forming) (EC 6.3.2.13), encoded by MSMEI_4132. KEGG R02788.
- H(+) + ADP + phosphate + UDP-N-acetylmuramoyl-L-alanyl-D-glutamate(4-) <=> UDP-N-acetylmuramoyl-L-alaninate(3-) + ATP + D-glutamate in the intracellular. UDP-N-acetylmuramoyl-L-alanine:D-glutamate ligase(ADP-forming) (EC 6.3.2.9), encoded by MSMEI_4129. KEGG R02783.
- H(+) + UDP-N-acetylmuramoyl-L-alaninate(3-) + ADP + phosphate <=> ATP + L-alanine zwitterion + UDP-N-acetyl-alpha-D-muramate in the intracellular. UDP-N-acetylmuramate:L-alanine ligase (ADP-forming) (EC 6.3.2.8), encoded by MSMEI_4126. KEGG R03193.
- H(+) + NADH(2-) + UDP-N-acetyl-3-O-(1-carboxylatovinyl)-alpha-D-glucosamine <=> UDP-N-acetyl-alpha-D-muramate + NAD(+) in the intracellular. UDP-N-acetylmuramate:NADP+ oxidoreductase (EC 1.1.1.158), encoded by MSMEI_0906. KEGG R03191.
- H(+) + UDP-N-acetyl-3-O-(1-carboxylatovinyl)-alpha-D-glucosamine + NADPH <=> NADP(+) + UDP-N-acetyl-alpha-D-muramate in the intracellular. UDP-N-acetylmuramate:NADP+ oxidoreductase (EC 1.1.1.158), encoded by MSMEI_0906. KEGG R03192.
- H2O + Undecaprenyl diphosphate <=> H(+) + ditrans,octacis-undecaprenyl phosphate + phosphate in the intracellular. undecaprenyl-diphosphate phosphohydrolase (EC 3.6.1.27), encoded by MSMEI_4096. KEGG R05627.
- undecaprenyldiphosphonato-N-acetylmuramoyl-L-alanyl-D-gamma-glutamyl-L-lysyl-D-alanyl-D-alanine + UMP(2-) <=> UDP-N-acetyl-alpha-D-muramoyl-L-alanyl-gamma-D-glutamyl-L-lysyl-D-alanyl-D-alanine + ditrans,octacis-undecaprenyl phosphate in the intracellular. UDPMurAc(oyl-L-Ala-D-gamma-Glu-L-Lys-D-Ala-D-Ala):undecaprenyl-phosphate phospho-N-acetylmuramoyl-pentapeptide-transferase (EC 2.7.8.13), encoded by MSMEI_4130. KEGG R05629.
- UDP-N-acetylmuramoyl-L-alanyl-D-glutamyl-6-carboxy-L-lysyl-D-alanyl-D-alanine + ditrans,octacis-undecaprenyl phosphate <=> N-acetylmuramoyl-L-alanyl-D-glutamyl-meso-2,6-diaminopimelyl-D-alanyl-D-alanine-diphosphoundecaprenol + UMP(2-) in the intracellular. UDP-N-acetylmuramoyl-L-alanyl-gamma-D-glutamyl-meso-2,6-diaminopimeloyl-D-alanyl-D-alanine:undecaprenyl-phosphate phospho-N-acetylmuramoyl-pentapeptide-transferase (EC 2.7.8.13), encoded by MSMEI_4130. KEGG R05630.
- H(+) + N-acetylmuramoyl-L-alanyl-D-glutamyl-meso-2,6-diaminopimelyl-D-alanyl-D-alanine-diphosphoundecaprenyl-N-acetylglucosamine + UDP <=> N-acetylmuramoyl-L-alanyl-D-glutamyl-meso-2,6-diaminopimelyl-D-alanyl-D-alanine-diphosphoundecaprenol + UDP-N-acetyl-alpha-D-glucosamine(2-) in the intracellular. UDP-N-acetyl-D-glucosamine:undecaprenyl-diphospho-N-acetylmuramoyl-L-alanyl-gamma-D-glutamyl-meso-2,6-diaminopimeloyl-D-alanyl-D-alanine 4-beta-N-acetylglucosaminlytransferase (EC 2.4.1.227), encoded by MSMEI_4127. KEGG R05032, R06174.
- UDP-N-acetyl-alpha-D-glucosamine(2-) + phosphoenolpyruvate <=> UDP-N-acetyl-3-O-(1-carboxylatovinyl)-alpha-D-glucosamine + phosphate in the intracellular. Phosphoenolpyruvate:UDP-N-acetyl-D-glucosamine 1-carboxyvinyl-transferase (EC 2.5.1.7), encoded by MSMEI_4805. KEGG R00660.
- H(+) + undecaprenyldiphosphonato-N-acetyl-(N-acetylglucosaminyl)muramoyl-L-alanyl-gamma-D-glutamyl-L-lysyl-D-alanyl-D-alanine + UDP <=> undecaprenyldiphosphonato-N-acetylmuramoyl-L-alanyl-D-gamma-glutamyl-L-lysyl-D-alanyl-D-alanine + UDP-N-acetyl-alpha-D-glucosamine(2-) in the intracellular. UDP-N-acetyl-D-glucosamine:N-acetyl-alpha-D-muramyl(oyl-L-Ala-gamma-D-Glu-L-Lys-D-Ala-D-Ala)-diphosphoundecaprenol 4-beta-N-acetylglucosaminlytransferase (EC 2.4.1.227), encoded by MSMEI_4127. KEGG R05662, R06173.

Genes: MSMEI_4131, MSMEI_4132, MSMEI_4126, MSMEI_4129, MSMEI_2335, MSMEI_4805, MSMEI_0906, MSMEI_4096, MSMEI_4127, MSMEI_4130